Terpenoid backbone biosynthesis in an organism or community that the file does not name
Subsystem of SRR9205686.asm1 (Gibbons-Lab/2021_microbiome_course_data), a genome-scale metabolic model of an organism or community that the file does not name. It holds 3 reactions and 3 genes.
The model file names no subsystems; reactions are grouped by the subsystem or pathway that their identifiers have in BiGG, VMH, KEGG or MetaCyc, so a group may be only a fragment of its pathway.

- Geranylgeranyl diphosphate + Isopentenyl diphosphate -> All trans Pentaprenyl diphosphate + Diphosphate in the cytosol. Geranylgeranyltranstransferase (EC 2.5.1.81), encoded by k141_24_74 or k141_8_124.
- Isopentenyl diphosphate + All trans Pentaprenyl diphosphate -> All trans Hexaprenyl diphosphate + Diphosphate in the cytosol. Trans pentaprenyltranstransferase (EC 2.5.1.-), encoded by k141_8_124.
- 2-C-methyl-D-erythritol 2,4-cyclodiphosphate + NADPH -> 1-hydroxy-2-methyl-2-(E)-butenyl 4-diphosphate + H2O + NADP+ in the cytosol. 2C-methyl-D-erythritol 2,4 cyclodiphosphate dehydratase, encoded by k141_70_92.